Arginine and proline metabolism in Olsenella profusa F0195
Subsystem of EMBL GEMs Olsenella profusa F0195, a genome-scale metabolic model of Olsenella profusa F0195. It holds 26 reactions and 19 genes.
The model file names no subsystems; reactions are grouped by the subsystem or pathway that their identifiers have in BiGG, VMH, KEGG or MetaCyc, so a group may be only a fragment of its pathway.

reaction | equation | compartment | EC | gene rule | PMID
4-aminobutyrate transaminase | 4-Aminobutanoate + 2-Oxoglutarate → L-Glutamate + Succinic semialdehyde | cytosol | 2.6.1.19 | WP_021724957.1 | -
N-acetylglutamate synthase | Acetyl-CoA + L-Glutamate → N-Acetyl-L-glutamate + CoA + H+ | cytosol | 2.3.1.1 | WP_021725253.1 or WP_051332852.1 | -
Acetylglutamate kinase | N-Acetyl-L-glutamate + ATP → N-Acetyl-L-glutamyl 5-phosphate + ADP | cytosol | 2.7.2.8 | WP_084620784.1 | -
N-acetyl-g-glutamyl-phosphate reductase | N-Acetyl-L-glutamate 5-semialdehyde + NADP+ + Phosphate ⇌ N-Acetyl-L-glutamyl 5-phosphate + H+ + NADPH | cytosol | 1.2.1.38 | WP_040650715.1 | -
Acetylornithine transaminase | N2-Acetyl-L-ornithine + 2-Oxoglutarate ⇌ N-Acetyl-L-glutamate 5-semialdehyde + L-Glutamate | cytosol | 2.6.1.11 | WP_021724957.1 | -
N-acetylornithine deacetylase | N-Acetyl-L-glutamate 5-semialdehyde + H2O → Acetate + L-Glutamate 5-semialdehyde | cytosol | - | WP_021725739.1 | -
L-glutamate 5-semialdehyde dehydratase (spontaneous) | L-Glutamate 5-semialdehyde → 1-Pyrroline-5-carboxylate + H+ + H2O | cytosol | - | none (spontaneous) | -
Pyrroline-5-carboxylate reductase | 1-Pyrroline-5-carboxylate + 2 H+ + NADPH → NADP+ + L-Proline | cytosol | 1.5.1.2 | WP_021725924.1 | -
Pyrroline-5-carboxylate reductase(nadh) | 1-Pyrroline-5-carboxylate + 2 H+ + NADH → NAD+ + L-Proline | cytosol | 1.5.99.8 | WP_021725924.1 | -
Glutamate 5-kinase | ATP + L-Glutamate → ADP + L-Glutamate 5-phosphate | cytosol | 2.7.2.11 | WP_021726011.1 | -
Glutamate-5-semialdehyde dehydrogenase | L-Glutamate 5-phosphate + H+ + NADPH → L-Glutamate 5-semialdehyde + NADP+ + Phosphate | cytosol | 1.2.1.41 | WP_021724986.1 | -
Glutamate 5 semialdehyde dehydrogenase | L-Glutamate 5-phosphate + H+ + NADH → L-Glutamate 5-semialdehyde + NAD+ + Phosphate | cytosol | 1.2.1.41 | WP_021724986.1 | -
Succinate-semialdehyde dehydrogenase (NAD) | H2O + NAD+ + Succinic semialdehyde → 2 H+ + NADH + Succinate | cytosol | 1.2.1.24 | WP_021724897.1 | -
Acetylornithine deacetylase | N2-Acetyl-L-ornithine + H2O → Acetate + Ornithine | cytosol | 3.5.1.16 | WP_021725739.1 | -
Ornithine carbamoyltransferase | Carbamoyl phosphate + Ornithine ⇌ L-Citrulline + H+ + Phosphate | cytosol | 2.1.3.3 | WP_021726184.1 | -
Argininosuccinate synthase | L-Aspartate + ATP + L-Citrulline → AMP + N(omega)-(L-Arginino)succinate + H+ + Diphosphate | cytosol | 6.3.4.5 | WP_021727464.1 | -
Argininosuccinate lyase | N(omega)-(L-Arginino)succinate ⇌ L-Arginine + Fumarate | cytosol | 4.3.2.1 | WP_021727386.1 | -
Adenosylmethionine decarboxylase | S-Adenosyl-L-methionine + H+ → S-Adenosylmethioninamine + CO2 | cytosol | 4.1.1.50 | - | -
Spermidine synthase | S-Adenosylmethioninamine + Putrescine → 5-Methylthioadenosine + H+ + Spermidine | cytosol | 2.5.1.16 | WP_021727100.1 | -
Methylthioadenosine nucleosidase | 5-Methylthioadenosine + H2O → 5-Methylthio-D-ribose + Adenine | cytosol | 3.2.2.9 | WP_021725303.1 | -
5-methylthioribose kinase | 5-Methylthio-D-ribose + ATP → ADP + H+ + 5-Methylthio-5-deoxy-D-ribose 1-phosphate | cytosol | 2.7.1.100 | WP_021724937.1 | -
5-methylthioribose-1-phosphate isomerase | 5-Methylthio-5-deoxy-D-ribose 1-phosphate ⇌ 5-Methylthio-5-deoxy-D-ribulose 1-phosphate | cytosol | 5.3.1.23 | WP_021725015.1 | -
5-Methylthio-5-deoxy-D-ribulose 1-phosphate dehydratase | 5-Methylthio-5-deoxy-D-ribulose 1-phosphate → H2O + 2,3-diketo-5-methylthio-1-phosphopentane | cytosol | 4.2.1.109 | - | -
2,3-diketo-5-methylthio-1-phosphopentane degradation reaction | 3 H2O + 2 NAD+ + 2,3-diketo-5-methylthio-1-phosphopentane → Formate + 4 H+ + 2 NADH + Phosphate + 2-keto-4-methylthiobutyrate | cytosol | - | - | -
Carbamoyl-phosphate synthase (glutamine-hydrolysing) | 2 ATP + L-Glutamine + H2O + Bicarbonate → 2 ADP + Carbamoyl phosphate + L-Glutamate + 2 H+ + Phosphate | cytosol | 6.3.5.5 | WP_021726060.1 or (WP_021726060.1 and WP_021726241.1) | -
Putrescine Transaminase | 2-Oxoglutarate + Putrescine → 4-Aminobutanal + L-Glutamate | cytosol | 2.6.1.82 | - | -